One subsystem of YL58 (AGStecher/OMM12-Resource), a genome-scale metabolic model of Blautia producta: 7 reactions and 4 genes.

reaction | equation | compartment | EC | gene rule | PMID
ATP:L-aspartate 4-phosphotransferase | ATP + L-Aspartate <=> ADP + 4-Phospho-L-aspartate | cytosol | 2.7.2.4 | QQQ94022_1 | -
L-Aspartate-4-semialdehyde:NADP+ oxidoreductase (phosphorylating) | Phosphate + NADP + L-Aspartate4-semialdehyde <=> H+ + NADPH + 4-Phospho-L-aspartate | cytosol | 1.2.1.11 | QQQ92628_1 | -
L-Homoserine:NAD+ oxidoreductase | H+ + NADH + L-Aspartate4-semialdehyde => NAD + L-Homoserine | cytosol | 1.1.1.3 | QQQ93680_1 | -
ATP:L-homoserine O-phosphotransferase | ATP + L-Homoserine => H+ + ADP + O-Phospho-L-homoserine | cytosol | 2.7.1.39 | - | -
O-phospho-L-homoserine phosphate-lyase (adding water;L-threonine-forming) | H2O + O-Phospho-L-homoserine <=> Phosphate + L-Threonine | cytosol | 4.2.3.1 | QQQ93358_1 | -
L-Homoserine:NADP+ oxidoreductase | H+ + NADPH + L-Aspartate4-semialdehyde => NADP + L-Homoserine | cytosol | 1.1.1.3 | QQQ93680_1 | -
O-Phospho-4-hydroxy-L-threonine phospho-lyase (adding water) | H2O + 4-(Phosphonooxy)-threonine <=> Phosphate + 4-Hydroxy-L-threonine | cytosol | 4.2.3.1 | QQQ93358_1 | -

Genes: QQQ94022_1, QQQ93358_1, QQQ93680_1, QQQ92628_1

Subsystem: THRBIOSYN-GS